Bacterial secretion system - Verrucomicrobia bacterium IMCC26134
KEGG pathway vba03070
Organism: Verrucomicrobia bacterium IMCC26134 (Prokaryotes > Bacteria > Verrucomicrobiota > unclassified Verrucomicrobia)
The steps and any description are KEGG's general ones. This genome's genes are matched to them by orthology.
Class: Environmental Information Processing > Membrane transport

## Genes
* IMCC26134_10935: hypothetical protein [K12340]
* IMCC26134_14015: hypothetical protein [K12340]
* IMCC26134_14870: hypothetical protein [K12340]
* IMCC26134_06855: type II secretory pathway, component PulD [K02453]
* IMCC26134_06865: secretion system protein [K02455]
* IMCC26134_07190: general secretion pathway protein GspG [K02456]
* IMCC26134_06860: secretion system protein E [K02454; EC 7.4.2.8]
* IMCC26134_06300: protein-export membrane protein SecD [K12257]
* IMCC26134_13205: preprotein translocase subunit SecE [K03073]
* IMCC26134_13035: preprotein translocase subunit SecY [K03076]
* IMCC26134_06295: hypothetical protein [K03210]
* IMCC26134_12750: membrane protein [K03217]
* IMCC26134_14000: hypothetical protein [K03070; EC 7.4.2.8]
* secA (IMCC26134_14575): preprotein translocase subunit SecA [K03070; EC 7.4.2.8]
* IMCC26134_05565: cell division protein FtsY [K03110]
* IMCC26134_06315: signal recognition particle [K03106; EC 3.6.5.4]
* IMCC26134_04865: hypothetical protein [K03116]
